Bacterial secretion system - Polynucleobacter sp. SHI8
KEGG pathway poln03070
Organism: Polynucleobacter sp. SHI8 (Prokaryotes > Bacteria > Betaproteobacteria > Polynucleobacter)
Derived from the reference map by orthology, which does not show that the pathway is active here.
Only part of this genome's gene assignments is listed here.
Class: Environmental Information Processing > Membrane transport

Genes:
* secA (PSHI8_01900): preprotein translocase subunit SecA [K03070; EC 7.4.2.8]
* secB (PSHI8_22420): preprotein translocase subunit SecB [K03071]
* secE (PSHI8_00410): preprotein translocase subunit SecE [K03073]
* secF (PSHI8_20600): preprotein translocase subunit SecF [K03074]
* secG (PSHI8_06440): preprotein translocase subunit SecG [K03075]
* secY (PSHI8_00740): preprotein translocase subunit SecY [K03076]
* ffh (PSHI8_02150): signal recognition particle subunit SRP54 [K03106; EC 3.6.5.4]
* ftsY (PSHI8_22220): fused signal recognition particle receptor [K03110]
* tatE (PSHI8_01230): sec-independent protein translocase protein TatA [K03116]
* tatB (PSHI8_01240): sec-independent protein translocase protein TatB [K03117]
* tatC (PSHI8_01250): sec-independent protein translocase protein TatC [K03118]
* yajC (PSHI8_20580): preprotein translocase subunit YajC [K03210]
* yidC (PSHI8_24450): YidC/Oxa1 family membrane protein insertase [K03217]
